SRR9205936.asm1 (Gibbons-Lab/2021_microbiome_course_data): TCA cycle
Organism: an organism or community that the file does not name
4 reactions and 9 genes.
The model file names no subsystems; reactions are grouped by the subsystem or pathway that their identifiers have in BiGG, VMH, KEGG or MetaCyc, so a group may be only a fragment of its pathway.

1. FRD5, EC 1.3.99.1
   Fumarate + Menaquinol 6 => Menaquinone 6 + Succinate  (cytosol)

2. 2-oxoglutarate synthase (rev), EC 1.2.7.3
   2-Oxoglutarate + CoA + Oxidized ferredoxin => H+ + CO2 + Reduced ferredoxin + Succinyl-CoA  (cytosol)
   Genes: k141_41_69 and k141_41_70

3. Pyruvate carboxylase, EC 6.4.1.1
   ATP + Bicarbonate + Pyruvate => ADP + H+ + Oxaloacetate + Phosphate  (cytosol)
   Genes: k141_27_217 or k141_53_47 or k141_66_163 or k141_66_164 or (k141_53_47 and k141_66_164)

4. Pyruvate dehydrogenase (dihydrolipoamide dehydrogenase) reversible, EC 1.8.1.4
   Dihydrolipoamide + NAD+ => H+ + Lipoamide + NADH  (cytosol)
   Genes: k141_23_36 or k141_36_35 or k141_73_22

Genes: k141_41_69, k141_41_70, k141_27_217, k141_53_47, k141_66_163, k141_66_164, k141_23_36, k141_36_35, k141_73_22